KBase model GCF_000213805.1: Phenylalanine metabolism
Organism: Pseudomonas fulva 12-X
8 reactions and 10 genes.
The model file names no subsystems; reactions are grouped by the subsystem or pathway that their identifiers have in BiGG, VMH, KEGG or MetaCyc, so a group may be only a fragment of its pathway.

1. 3-(2-hydroxyphenyl)propanoate,NADH2:oxygen oxidoreductase(3-hydroxylating) (rxn02416_c0), EC 1.14.13.4
   NADH + O2 + H+ + Melilotate → H2O + NAD + 2,3-Dihydroxyphenylpropanoate  (cytosol)
   Genes: PSEFU_RS10220
   KEGG R03369

2. L-Phenylalanine,tetrahydrobiopterin:oxygen oxidoreductase (4-hydroxylating) (rxn01315_c0), EC 1.14.16.1
   O2 + L-Phenylalanine + Tetrahydrobiopterin → H2O + L-Tyrosine + Dihydrobiopterin  (cytosol)
   Genes: PSEFU_RS13285
   KEGG R01795

3. L-phenylalanine carboxy-lyase (phenylethylamine-forming) (rxn00497_c0), EC 4.1.1.28, 4.1.1.53
   L-Phenylalanine + H+ → CO2 + Phenethylamine  (cytosol)
   Genes: PSEFU_RS12155
   KEGG R00699

4. (S)-3-hydroxyacyl-CoA:NAD+ oxidoreductase (rxn04750_c0), EC 1.1.1.157, 1.1.1.35
   NAD + 4 H+ + (3S)-3-Hydroxyadipyl-CoA ⇌ NADH + 3-Oxoadipyl-CoA  (cytosol)
   Genes: PSEFU_RS06550 and PSEFU_RS14545 and PSEFU_RS21210
   KEGG R06941

5. (2E)-3-(3-hydroxyphenyl)prop-2-enoate,NADH:oxygen oxidoreductase (2-hydroxylating) (rxn04602_c0), EC 1.14.13.127
   NADH + O2 + H+ + 3-Coumaric acid → H2O + NAD + 2,3-dihydroxicinnamic acid  (cytosol)
   Genes: PSEFU_RS10220
   KEGG R06787

6. 3-(3-hydroxyphenyl)propanoate,NADH:oxygen oxidoreductase (2-hydroxylating) (rxn04601_c0), EC 1.14.13.127
   NADH + O2 + H+ + Dihydro-3-coumaric acid → H2O + NAD + 2,3-Dihydroxyphenylpropanoate  (cytosol)
   Genes: PSEFU_RS10220
   KEGG R06786

7. L-Phenylalanine:2-oxoglutarate aminotransferase (rxn00493_c0), EC 2.6.1.1, 2.6.1.5, 2.6.1.57
   2-Oxoglutarate + L-Phenylalanine ⇌ L-Glutamate + Phenylpyruvate  (cytosol)
   Genes: PSEFU_RS18320 and PSEFU_RS10085
   KEGG R00694

8. Phenylpyruvate:oxygen oxidoreductase (hydroxylating,decarboxylating) (rxn00999_c0), EC 1.13.11.27
   O2 + Phenylpyruvate → CO2 + 2-Hydroxyphenylacetate  (cytosol)
   Genes: PSEFU_RS12995 and PSEFU_RS13820
   KEGG R01372